One subsystem of AGORA2 Escherichia coli KTE211, a genome-scale metabolic model of Escherichia coli KTE211, version 2.01: 8 reactions and 18 genes.

1. N-acetylglutamate synthase, EC 2.3.1.1
   Acetyl-CoA + L-glutamate → N-acetyl-L-glutamate(2-) + CoA + H+  (cytosol)
   Genes: 1181757.3.3419_1.peg
   MetaNetX MNXR30582

2. Acetylornithine deacetylase, reversible, EC 3.5.1.14, 3.5.1.16
   N(2)-acetyl-L-ornithine + H2O ⇌ Acetate + Ornithine  (cytosol)
   Genes: 1181757.3.2341_10.peg or 1181757.3.3221_14.peg or 1181757.3.4086_8.peg
   MetaNetX MNXR30607

3. Glycine Amidinotransferase, Cytosolic, EC 2.1.4.1
   L-arginine + Glycine ⇌ guanidinoacetic acid + Ornithine  (cytosol)
   Genes: A15W_RS08465 or A15W_RS00385 or A15W_RS20515 or A15W_RS16085
   MetaNetX MNXR100312

4. ornithine carbamoyltransferase, EC 2.1.3.3
   Carbamoyl phosphate + Ornithine ⇌ L-citrulline + H+ + phosphate  (cytosol)
   Genes: 1181757.3.291_21.peg or 1181757.3.296_21.peg
   MetaNetX MNXR51003

5. Ornithine Decarboxylase, EC 4.1.1.17
   H+ + Ornithine → CO2 + Putrescine  (cytosol)
   Genes: (A15W_RS06180 or WP_001531487.1 or A15W_RS16710 or WP_001546097.1) or (A15W_RS06720 or WP_001120720.1)
   Rhea 22967; KEGG R00670; MetaNetX MNXR102209

6. Spermidine Synthase, EC 2.5.1.16
   S-Adenosylmethioninamine + Putrescine → 5-Methylthioadenosine + H+ + Spermidine  (cytosol)
   Genes: A15W_RS19930
   KEGG R01920; MetaNetX MNXR95860

7. N-acetyl-g-glutamyl-phosphate reductase, EC 1.2.1.38
   2-acetamido-5-oxopentanoate + NADP+ + phosphate ⇌ N-acetyl-L-gamma-glutamyl phosphate(3-) + H+ + NADPH  (cytosol)
   Genes: 1181757.3.4805_5.peg
   MetaNetX MNXR571

8. L-Glutamate 5-Semialdehyde Dehydratase (Spontaneous)
   L-Glutamate 5-semialdehyde → 1-Pyrroline-5-carboxylate + H2O + H+  (cytosol)
   Rhea 28237; KEGG R03314; MetaNetX MNXR99897

Genes: 1181757.3.3419_1.peg, 1181757.3.2341_10.peg, 1181757.3.3221_14.peg, 1181757.3.4086_8.peg, 1181757.3.4805_5.peg, A15W_RS08465, A15W_RS00385, A15W_RS20515, A15W_RS16085, 1181757.3.291_21.peg, 1181757.3.296_21.peg, A15W_RS06180, WP_001531487.1, A15W_RS16710, WP_001546097.1, A15W_RS06720, WP_001120720.1, A15W_RS19930

Subsystem: Urea cycle